Transport in an organism or community that the file does not name (part 4 of 4)
Subsystem of allWorkspace (diCenzo-Lab/011_2023_Soybean_FBA), a genome-scale metabolic model of an organism or community that the file does not name. It holds 681 reactions and 10 genes.
The model file names no subsystems; reactions are grouped by the subsystem or pathway that their identifiers have in BiGG, VMH, KEGG or MetaCyc, so a group may be only a fragment of its pathway.

523. Leave R PALMITATE pc (Leave_PALMITATE_pc)
   Leave_MNXM108 [compartment p] + 0.25 Leave_MNXM3 [cytosol] -> Leave_MNXM108 [cytosol] + 0.25 Leave_MNXM1 [cytosol] + 0.25 Leave_MNXM7 [cytosol] + 0.25 Leave_MNXM9 [cytosol]

524. Leave R PHE cp (Leave_PHE_cp)
   0.25 Leave_MNXM3 [cytosol] + Leave_MNXM97 [cytosol] -> 0.25 Leave_MNXM1 [cytosol] + 0.25 Leave_MNXM7 [cytosol] + Leave_MNXM97 [compartment p] + 0.25 Leave_MNXM9 [cytosol]

525. Leave R PHE pc (Leave_PHE_pc)
   0.25 Leave_MNXM3 [cytosol] + Leave_MNXM97 [compartment p] -> 0.25 Leave_MNXM1 [cytosol] + 0.25 Leave_MNXM7 [cytosol] + Leave_MNXM97 [cytosol] + 0.25 Leave_MNXM9 [cytosol]

526. Leave R PYRUVATE H+ cm (Leave_PYRUVATE_H+_cm)
   Leave_MNXM23 [cytosol] + 0.25 Leave_MNXM3 [cytosol] -> 0.25 Leave_MNXM1 [cytosol] + Leave_MNXM23 [mitochondrion] + 0.25 Leave_MNXM7 [cytosol] + 0.25 Leave_MNXM9 [cytosol]

527. Leave R PYRUVATE H+ mc (Leave_PYRUVATE_H+_mc)
   Leave_MNXM23 [mitochondrion] + 0.25 Leave_MNXM3 [cytosol] -> 0.25 Leave_MNXM1 [cytosol] + Leave_MNXM23 [cytosol] + 0.25 Leave_MNXM7 [cytosol] + 0.25 Leave_MNXM9 [cytosol]

528. Leave R PYRUVATE cp (Leave_PYRUVATE_cp)
   Leave_MNXM23 [cytosol] + 0.25 Leave_MNXM3 [cytosol] -> 0.25 Leave_MNXM1 [cytosol] + Leave_MNXM23 [compartment p] + 0.25 Leave_MNXM7 [cytosol] + 0.25 Leave_MNXM9 [cytosol]

529. Leave R PYRUVATE pc (Leave_PYRUVATE_pc)
   Leave_MNXM23 [compartment p] + 0.25 Leave_MNXM3 [cytosol] -> 0.25 Leave_MNXM1 [cytosol] + Leave_MNXM23 [cytosol] + 0.25 Leave_MNXM7 [cytosol] + 0.25 Leave_MNXM9 [cytosol]

530. Leave R S-ALLANTOIN cx (Leave_S-ALLANTOIN_cx)
   0.25 Leave_MNXM3 [cytosol] + Leave_MNXM91795 [cytosol] -> 0.25 Leave_MNXM1 [cytosol] + 0.25 Leave_MNXM7 [cytosol] + Leave_MNXM91795 [compartment x] + 0.25 Leave_MNXM9 [cytosol]

531. Leave R S-ALLANTOIN xc (Leave_S-ALLANTOIN_xc)
   0.25 Leave_MNXM3 [cytosol] + Leave_MNXM91795 [compartment x] -> 0.25 Leave_MNXM1 [cytosol] + 0.25 Leave_MNXM7 [cytosol] + Leave_MNXM91795 [cytosol] + 0.25 Leave_MNXM9 [cytosol]

532. Leave R SER cm (Leave_SER_cm)
   0.25 Leave_MNXM3 [cytosol] + Leave_MNXM53 [cytosol] -> 0.25 Leave_MNXM1 [cytosol] + Leave_MNXM53 [mitochondrion] + 0.25 Leave_MNXM7 [cytosol] + 0.25 Leave_MNXM9 [cytosol]

533. Leave R SER mc (Leave_SER_mc)
   0.25 Leave_MNXM3 [cytosol] + Leave_MNXM53 [mitochondrion] -> 0.25 Leave_MNXM1 [cytosol] + Leave_MNXM53 [cytosol] + 0.25 Leave_MNXM7 [cytosol] + 0.25 Leave_MNXM9 [cytosol]

534. Leave R SER cp (Leave_SER_cp)
   0.25 Leave_MNXM3 [cytosol] + Leave_MNXM53 [cytosol] -> 0.25 Leave_MNXM1 [cytosol] + Leave_MNXM53 [compartment p] + 0.25 Leave_MNXM7 [cytosol] + 0.25 Leave_MNXM9 [cytosol]

535. Leave R SER pc (Leave_SER_pc)
   0.25 Leave_MNXM3 [cytosol] + Leave_MNXM53 [compartment p] -> 0.25 Leave_MNXM1 [cytosol] + Leave_MNXM53 [cytosol] + 0.25 Leave_MNXM7 [cytosol] + 0.25 Leave_MNXM9 [cytosol]

536. Leave R SER cx (Leave_SER_cx)
   0.25 Leave_MNXM3 [cytosol] + Leave_MNXM53 [cytosol] -> 0.25 Leave_MNXM1 [cytosol] + Leave_MNXM53 [compartment x] + 0.25 Leave_MNXM7 [cytosol] + 0.25 Leave_MNXM9 [cytosol]

537. Leave R SER xc (Leave_SER_xc)
   0.25 Leave_MNXM3 [cytosol] + Leave_MNXM53 [compartment x] -> 0.25 Leave_MNXM1 [cytosol] + Leave_MNXM53 [cytosol] + 0.25 Leave_MNXM7 [cytosol] + 0.25 Leave_MNXM9 [cytosol]

538. Leave R SO4 cp (Leave_SO4_cp)
   0.25 Leave_MNXM3 [cytosol] + Leave_MNXM58 [cytosol] -> 0.25 Leave_MNXM1 [cytosol] + Leave_MNXM58 [compartment p] + 0.25 Leave_MNXM7 [cytosol] + 0.25 Leave_MNXM9 [cytosol]

539. Leave R SO4 pc (Leave_SO4_pc)
   0.25 Leave_MNXM3 [cytosol] + Leave_MNXM58 [compartment p] -> 0.25 Leave_MNXM1 [cytosol] + Leave_MNXM58 [cytosol] + 0.25 Leave_MNXM7 [cytosol] + 0.25 Leave_MNXM9 [cytosol]

540. Leave R Stearate cp (Leave_Stearate_cp)
   Leave_MNXM236 [cytosol] + 0.25 Leave_MNXM3 [cytosol] -> 0.25 Leave_MNXM1 [cytosol] + Leave_MNXM236 [compartment p] + 0.25 Leave_MNXM7 [cytosol] + 0.25 Leave_MNXM9 [cytosol]

541. Leave R Stearate pc (Leave_Stearate_pc)
   Leave_MNXM236 [compartment p] + 0.25 Leave_MNXM3 [cytosol] -> 0.25 Leave_MNXM1 [cytosol] + Leave_MNXM236 [cytosol] + 0.25 Leave_MNXM7 [cytosol] + 0.25 Leave_MNXM9 [cytosol]

542. Leave R THF cm (Leave_THF_cm)
   0.25 Leave_MNXM3 [cytosol] + Leave_MNXM79 [cytosol] -> 0.25 Leave_MNXM1 [cytosol] + Leave_MNXM79 [mitochondrion] + 0.25 Leave_MNXM7 [cytosol] + 0.25 Leave_MNXM9 [cytosol]

543. Leave R THF mc (Leave_THF_mc)
   0.25 Leave_MNXM3 [cytosol] + Leave_MNXM79 [mitochondrion] -> 0.25 Leave_MNXM1 [cytosol] + Leave_MNXM79 [cytosol] + 0.25 Leave_MNXM7 [cytosol] + 0.25 Leave_MNXM9 [cytosol]

544. Leave R THF cp (Leave_THF_cp)
   0.25 Leave_MNXM3 [cytosol] + Leave_MNXM79 [cytosol] -> 0.25 Leave_MNXM1 [cytosol] + Leave_MNXM79 [compartment p] + 0.25 Leave_MNXM7 [cytosol] + 0.25 Leave_MNXM9 [cytosol]

545. Leave R THF pc (Leave_THF_pc)
   0.25 Leave_MNXM3 [cytosol] + Leave_MNXM79 [compartment p] -> 0.25 Leave_MNXM1 [cytosol] + Leave_MNXM79 [cytosol] + 0.25 Leave_MNXM7 [cytosol] + 0.25 Leave_MNXM9 [cytosol]

546. Leave R THREO-DS-ISO-CITRATE cx (Leave_THREO-DS-ISO-CITRATE_cx)
   Leave_MNXM162 [cytosol] + 0.25 Leave_MNXM3 [cytosol] -> Leave_MNXM162 [compartment x] + 0.25 Leave_MNXM1 [cytosol] + 0.25 Leave_MNXM7 [cytosol] + 0.25 Leave_MNXM9 [cytosol]

547. Leave R THREO-DS-ISO-CITRATE xc (Leave_THREO-DS-ISO-CITRATE_xc)
   Leave_MNXM162 [compartment x] + 0.25 Leave_MNXM3 [cytosol] -> Leave_MNXM162 [cytosol] + 0.25 Leave_MNXM1 [cytosol] + 0.25 Leave_MNXM7 [cytosol] + 0.25 Leave_MNXM9 [cytosol]

548. Leave R THR cp (Leave_THR_cp)
   Leave_MNXM142 [cytosol] + 0.25 Leave_MNXM3 [cytosol] -> Leave_MNXM142 [compartment p] + 0.25 Leave_MNXM1 [cytosol] + 0.25 Leave_MNXM7 [cytosol] + 0.25 Leave_MNXM9 [cytosol]

549. Leave R THR pc (Leave_THR_pc)
   Leave_MNXM142 [compartment p] + 0.25 Leave_MNXM3 [cytosol] -> Leave_MNXM142 [cytosol] + 0.25 Leave_MNXM1 [cytosol] + 0.25 Leave_MNXM7 [cytosol] + 0.25 Leave_MNXM9 [cytosol]

550. Leave R TMP cm (Leave_TMP_cm)
   Leave_MNXM257 [cytosol] + 0.25 Leave_MNXM3 [cytosol] -> 0.25 Leave_MNXM1 [cytosol] + Leave_MNXM257 [mitochondrion] + 0.25 Leave_MNXM7 [cytosol] + 0.25 Leave_MNXM9 [cytosol]

551. Leave R TMP mc (Leave_TMP_mc)
   Leave_MNXM257 [mitochondrion] + 0.25 Leave_MNXM3 [cytosol] -> 0.25 Leave_MNXM1 [cytosol] + Leave_MNXM257 [cytosol] + 0.25 Leave_MNXM7 [cytosol] + 0.25 Leave_MNXM9 [cytosol]

552. Leave R TRP cp (Leave_TRP_cp)
   0.25 Leave_MNXM3 [cytosol] + Leave_MNXM94 [cytosol] -> 0.25 Leave_MNXM1 [cytosol] + 0.25 Leave_MNXM7 [cytosol] + Leave_MNXM94 [compartment p] + 0.25 Leave_MNXM9 [cytosol]

553. Leave R TRP pc (Leave_TRP_pc)
   0.25 Leave_MNXM3 [cytosol] + Leave_MNXM94 [compartment p] -> 0.25 Leave_MNXM1 [cytosol] + 0.25 Leave_MNXM7 [cytosol] + Leave_MNXM94 [cytosol] + 0.25 Leave_MNXM9 [cytosol]

554. Leave R TYR cp (Leave_TYR_cp)
   0.25 Leave_MNXM3 [cytosol] + Leave_MNXM76 [cytosol] -> 0.25 Leave_MNXM1 [cytosol] + Leave_MNXM76 [compartment p] + 0.25 Leave_MNXM7 [cytosol] + 0.25 Leave_MNXM9 [cytosol]

555. Leave R TYR pc (Leave_TYR_pc)
   0.25 Leave_MNXM3 [cytosol] + Leave_MNXM76 [compartment p] -> 0.25 Leave_MNXM1 [cytosol] + Leave_MNXM76 [cytosol] + 0.25 Leave_MNXM7 [cytosol] + 0.25 Leave_MNXM9 [cytosol]

556. Leave R URATE cx (Leave_URATE_cx)
   0.25 Leave_MNXM3 [cytosol] + Leave_MNXM441 [cytosol] -> 0.25 Leave_MNXM1 [cytosol] + Leave_MNXM441 [compartment x] + 0.25 Leave_MNXM7 [cytosol] + 0.25 Leave_MNXM9 [cytosol]

557. Leave R URATE xc (Leave_URATE_xc)
   0.25 Leave_MNXM3 [cytosol] + Leave_MNXM441 [compartment x] -> 0.25 Leave_MNXM1 [cytosol] + Leave_MNXM441 [cytosol] + 0.25 Leave_MNXM7 [cytosol] + 0.25 Leave_MNXM9 [cytosol]

558. Leave R UREA cm (Leave_UREA_cm)
   Leave_MNXM117 [cytosol] + 0.25 Leave_MNXM3 [cytosol] -> Leave_MNXM117 [mitochondrion] + 0.25 Leave_MNXM1 [cytosol] + 0.25 Leave_MNXM7 [cytosol] + 0.25 Leave_MNXM9 [cytosol]

559. Leave R UREA mc (Leave_UREA_mc)
   Leave_MNXM117 [mitochondrion] + 0.25 Leave_MNXM3 [cytosol] -> Leave_MNXM117 [cytosol] + 0.25 Leave_MNXM1 [cytosol] + 0.25 Leave_MNXM7 [cytosol] + 0.25 Leave_MNXM9 [cytosol]

560. Leave R UTP cp (Leave_UTP_cp)
   Leave_MNXM121 [cytosol] + 0.25 Leave_MNXM3 [cytosol] -> Leave_MNXM121 [compartment p] + 0.25 Leave_MNXM1 [cytosol] + 0.25 Leave_MNXM7 [cytosol] + 0.25 Leave_MNXM9 [cytosol]

561. Leave R UTP pc (Leave_UTP_pc)
   Leave_MNXM121 [compartment p] + 0.25 Leave_MNXM3 [cytosol] -> Leave_MNXM121 [cytosol] + 0.25 Leave_MNXM1 [cytosol] + 0.25 Leave_MNXM7 [cytosol] + 0.25 Leave_MNXM9 [cytosol]

562. Leave R VAL cp (Leave_VAL_cp)
   Leave_MNXM199 [cytosol] + 0.25 Leave_MNXM3 [cytosol] -> Leave_MNXM199 [compartment p] + 0.25 Leave_MNXM1 [cytosol] + 0.25 Leave_MNXM7 [cytosol] + 0.25 Leave_MNXM9 [cytosol]

563. Leave R VAL pc (Leave_VAL_pc)
   Leave_MNXM199 [compartment p] + 0.25 Leave_MNXM3 [cytosol] -> Leave_MNXM199 [cytosol] + 0.25 Leave_MNXM1 [cytosol] + 0.25 Leave_MNXM7 [cytosol] + 0.25 Leave_MNXM9 [cytosol]

564. Nodule R 10-FORMYL-THF cp (Nodule_10-FORMYL-THF_cp)
   Nodule_MNXM237 [cytosol] + 0.25 Nodule_MNXM3 [cytosol] -> 0.25 Nodule_MNXM1 [cytosol] + Nodule_MNXM237 [compartment p] + 0.25 Nodule_MNXM7 [cytosol] + 0.25 Nodule_MNXM9 [cytosol]

565. Nodule R 2OXOBUT-TRANS cm (Nodule_2OXOBUT-TRANS_cm)
   Nodule_MNXM159 [cytosol] + 0.25 Nodule_MNXM3 [cytosol] -> Nodule_MNXM159 [mitochondrion] + 0.25 Nodule_MNXM1 [cytosol] + 0.25 Nodule_MNXM7 [cytosol] + 0.25 Nodule_MNXM9 [cytosol]

566. Nodule R ACET cx (Nodule_ACET_cx)
   Nodule_MNXM26 [cytosol] + 0.25 Nodule_MNXM3 [cytosol] -> 0.25 Nodule_MNXM1 [cytosol] + Nodule_MNXM26 [compartment x] + 0.25 Nodule_MNXM7 [cytosol] + 0.25 Nodule_MNXM9 [cytosol]

567. Nodule R ACRYLYL-COA cm (Nodule_ACRYLYL-COA_cm)
   0.25 Nodule_MNXM3 [cytosol] + Nodule_MNXM650 [cytosol] -> 0.25 Nodule_MNXM1 [cytosol] + Nodule_MNXM650 [mitochondrion] + 0.25 Nodule_MNXM7 [cytosol] + 0.25 Nodule_MNXM9 [cytosol]

568. Nodule R ACRYLYL-COA xc (Nodule_ACRYLYL-COA_xc)
   0.25 Nodule_MNXM3 [cytosol] + Nodule_MNXM650 [compartment x] -> 0.25 Nodule_MNXM1 [cytosol] + Nodule_MNXM650 [cytosol] + 0.25 Nodule_MNXM7 [cytosol] + 0.25 Nodule_MNXM9 [cytosol]

569. Nodule R AMP pc (Nodule_AMP_pc)
   Nodule_MNXM14 [compartment p] + 0.25 Nodule_MNXM3 [cytosol] -> Nodule_MNXM14 [cytosol] + 0.25 Nodule_MNXM1 [cytosol] + 0.25 Nodule_MNXM7 [cytosol] + 0.25 Nodule_MNXM9 [cytosol]

570. Nodule R CIT xc (Nodule_CIT_xc)
   Nodule_MNXM131 [compartment x] + 0.25 Nodule_MNXM3 [cytosol] -> Nodule_MNXM131 [cytosol] + 0.25 Nodule_MNXM1 [cytosol] + 0.25 Nodule_MNXM7 [cytosol] + 0.25 Nodule_MNXM9 [cytosol]

571. Nodule R CO2 mc (Nodule_CO2_mc)
   Nodule_MNXM13 [mitochondrion] + 0.25 Nodule_MNXM3 [cytosol] -> Nodule_MNXM13 [cytosol] + 0.25 Nodule_MNXM1 [cytosol] + 0.25 Nodule_MNXM7 [cytosol] + 0.25 Nodule_MNXM9 [cytosol]

572. Nodule R FUM pc (Nodule_FUM_pc)
   0.25 Nodule_MNXM3 [cytosol] + Nodule_MNXM93 [compartment p] -> 0.25 Nodule_MNXM1 [cytosol] + 0.25 Nodule_MNXM7 [cytosol] + Nodule_MNXM93 [cytosol] + 0.25 Nodule_MNXM9 [cytosol]

573. Nodule R GLT xc (Nodule_GLT_xc)
   0.25 Nodule_MNXM3 [cytosol] + Nodule_MNXM89557 [compartment x] -> 0.25 Nodule_MNXM1 [cytosol] + 0.25 Nodule_MNXM7 [cytosol] + Nodule_MNXM89557 [cytosol] + 0.25 Nodule_MNXM9 [cytosol]

574. Nodule R GLY pc (Nodule_GLY_pc)
   Nodule_MNXM29 [compartment p] + 0.25 Nodule_MNXM3 [cytosol] -> 0.25 Nodule_MNXM1 [cytosol] + Nodule_MNXM29 [cytosol] + 0.25 Nodule_MNXM7 [cytosol] + 0.25 Nodule_MNXM9 [cytosol]

575. Nodule R MALTOSE pc (Nodule_MALTOSE_pc)
   Nodule_MNXM165 [compartment p] + 0.25 Nodule_MNXM3 [cytosol] -> Nodule_MNXM165 [cytosol] + 0.25 Nodule_MNXM1 [cytosol] + 0.25 Nodule_MNXM7 [cytosol] + 0.25 Nodule_MNXM9 [cytosol]

576. Nodule R MAL xc (Nodule_MAL_xc)
   0.25 Nodule_MNXM3 [cytosol] + Nodule_MNXM98 [compartment x] -> 0.25 Nodule_MNXM1 [cytosol] + 0.25 Nodule_MNXM7 [cytosol] + Nodule_MNXM98 [cytosol] + 0.25 Nodule_MNXM9 [cytosol]

577. Nodule R METHYLENE-THF pc (Nodule_METHYLENE-THF_pc)
   Nodule_MNXM183 [compartment p] + 0.25 Nodule_MNXM3 [cytosol] -> Nodule_MNXM183 [cytosol] + 0.25 Nodule_MNXM1 [cytosol] + 0.25 Nodule_MNXM7 [cytosol] + 0.25 Nodule_MNXM9 [cytosol]

578. Nodule R PROPIONYL-COA mc (Nodule_PROPIONYL-COA_mc)
   0.25 Nodule_MNXM3 [cytosol] + Nodule_MNXM86 [mitochondrion] -> 0.25 Nodule_MNXM1 [cytosol] + 0.25 Nodule_MNXM7 [cytosol] + Nodule_MNXM86 [cytosol] + 0.25 Nodule_MNXM9 [cytosol]

579. Nodule R PROPIONYL-COA cx (Nodule_PROPIONYL-COA_cx)
   0.25 Nodule_MNXM3 [cytosol] + Nodule_MNXM86 [cytosol] -> 0.25 Nodule_MNXM1 [cytosol] + 0.25 Nodule_MNXM7 [cytosol] + Nodule_MNXM86 [compartment x] + 0.25 Nodule_MNXM9 [cytosol]

580. Nodule R PYRUVATE pc (Nodule_PYRUVATE_pc)
   Nodule_MNXM23 [compartment p] + 0.25 Nodule_MNXM3 [cytosol] -> 0.25 Nodule_MNXM1 [cytosol] + Nodule_MNXM23 [cytosol] + 0.25 Nodule_MNXM7 [cytosol] + 0.25 Nodule_MNXM9 [cytosol]

581. Root R GLYOX cp (Root_GLYOX_cp)
   0.25 Root_MNXM3 [cytosol] + Root_MNXM69 [cytosol] -> 0.25 Root_MNXM1 [cytosol] + Root_MNXM69 [compartment p] + 0.25 Root_MNXM7 [cytosol] + 0.25 Root_MNXM9 [cytosol]

582. Root R GLYOX pc (Root_GLYOX_pc)
   0.25 Root_MNXM3 [cytosol] + Root_MNXM69 [compartment p] -> 0.25 Root_MNXM1 [cytosol] + Root_MNXM69 [cytosol] + 0.25 Root_MNXM7 [cytosol] + 0.25 Root_MNXM9 [cytosol]

583. Root R GLYOX cx (Root_GLYOX_cx)
   0.25 Root_MNXM3 [cytosol] + Root_MNXM69 [cytosol] -> 0.25 Root_MNXM1 [cytosol] + Root_MNXM69 [compartment x] + 0.25 Root_MNXM7 [cytosol] + 0.25 Root_MNXM9 [cytosol]

584. Root R GLYOX xc (Root_GLYOX_xc)
   0.25 Root_MNXM3 [cytosol] + Root_MNXM69 [compartment x] -> 0.25 Root_MNXM1 [cytosol] + Root_MNXM69 [cytosol] + 0.25 Root_MNXM7 [cytosol] + 0.25 Root_MNXM9 [cytosol]

585. Root R GLY cp (Root_GLY_cp)
   Root_MNXM29 [cytosol] + 0.25 Root_MNXM3 [cytosol] -> 0.25 Root_MNXM1 [cytosol] + Root_MNXM29 [compartment p] + 0.25 Root_MNXM7 [cytosol] + 0.25 Root_MNXM9 [cytosol]

586. Root R GLY pc (Root_GLY_pc)
   Root_MNXM29 [compartment p] + 0.25 Root_MNXM3 [cytosol] -> 0.25 Root_MNXM1 [cytosol] + Root_MNXM29 [cytosol] + 0.25 Root_MNXM7 [cytosol] + 0.25 Root_MNXM9 [cytosol]

587. Root R GLY cx (Root_GLY_cx)
   Root_MNXM29 [cytosol] + 0.25 Root_MNXM3 [cytosol] -> 0.25 Root_MNXM1 [cytosol] + Root_MNXM29 [compartment x] + 0.25 Root_MNXM7 [cytosol] + 0.25 Root_MNXM9 [cytosol]

588. Root R GLY xc (Root_GLY_xc)
   Root_MNXM29 [compartment x] + 0.25 Root_MNXM3 [cytosol] -> 0.25 Root_MNXM1 [cytosol] + Root_MNXM29 [cytosol] + 0.25 Root_MNXM7 [cytosol] + 0.25 Root_MNXM9 [cytosol]

589. Root R Glycolate cp (Root_Glycolate_cp)
   Root_MNXM222 [cytosol] + 0.25 Root_MNXM3 [cytosol] -> 0.25 Root_MNXM1 [cytosol] + Root_MNXM222 [compartment p] + 0.25 Root_MNXM7 [cytosol] + 0.25 Root_MNXM9 [cytosol]

590. Root R Glycolate pc (Root_Glycolate_pc)
   Root_MNXM222 [compartment p] + 0.25 Root_MNXM3 [cytosol] -> 0.25 Root_MNXM1 [cytosol] + Root_MNXM222 [cytosol] + 0.25 Root_MNXM7 [cytosol] + 0.25 Root_MNXM9 [cytosol]

591. Root R Glycolate cx (Root_Glycolate_cx)
   Root_MNXM222 [cytosol] + 0.25 Root_MNXM3 [cytosol] -> 0.25 Root_MNXM1 [cytosol] + Root_MNXM222 [compartment x] + 0.25 Root_MNXM7 [cytosol] + 0.25 Root_MNXM9 [cytosol]

592. Root R Glycolate xc (Root_Glycolate_xc)
   Root_MNXM222 [compartment x] + 0.25 Root_MNXM3 [cytosol] -> 0.25 Root_MNXM1 [cytosol] + Root_MNXM222 [cytosol] + 0.25 Root_MNXM7 [cytosol] + 0.25 Root_MNXM9 [cytosol]

593. Root R HIS cp (Root_HIS_cp)
   Root_MNXM134 [cytosol] + 0.25 Root_MNXM3 [cytosol] -> Root_MNXM134 [compartment p] + 0.25 Root_MNXM1 [cytosol] + 0.25 Root_MNXM7 [cytosol] + 0.25 Root_MNXM9 [cytosol]

594. Root R HIS pc (Root_HIS_pc)
   Root_MNXM134 [compartment p] + 0.25 Root_MNXM3 [cytosol] -> Root_MNXM134 [cytosol] + 0.25 Root_MNXM1 [cytosol] + 0.25 Root_MNXM7 [cytosol] + 0.25 Root_MNXM9 [cytosol]

595. Root R HOMO-CYS cp (Root_HOMO-CYS_cp)
   Root_MNXM123 [cytosol] + 0.25 Root_MNXM3 [cytosol] -> Root_MNXM123 [compartment p] + 0.25 Root_MNXM1 [cytosol] + 0.25 Root_MNXM7 [cytosol] + 0.25 Root_MNXM9 [cytosol]

596. Root R HOMO-CYS pc (Root_HOMO-CYS_pc)
   Root_MNXM123 [compartment p] + 0.25 Root_MNXM3 [cytosol] -> Root_MNXM123 [cytosol] + 0.25 Root_MNXM1 [cytosol] + 0.25 Root_MNXM7 [cytosol] + 0.25 Root_MNXM9 [cytosol]

597. Root R HS cm (Root_HS_cm)
   0.25 Root_MNXM3 [cytosol] + Root_MNXM89582 [cytosol] -> 0.25 Root_MNXM1 [cytosol] + 0.25 Root_MNXM7 [cytosol] + Root_MNXM89582 [mitochondrion] + 0.25 Root_MNXM9 [cytosol]

598. Root R HS mc (Root_HS_mc)
   0.25 Root_MNXM3 [cytosol] + Root_MNXM89582 [mitochondrion] -> 0.25 Root_MNXM1 [cytosol] + 0.25 Root_MNXM7 [cytosol] + Root_MNXM89582 [cytosol] + 0.25 Root_MNXM9 [cytosol]

599. Root R HS cp (Root_HS_cp)
   0.25 Root_MNXM3 [cytosol] + Root_MNXM89582 [cytosol] -> 0.25 Root_MNXM1 [cytosol] + 0.25 Root_MNXM7 [cytosol] + Root_MNXM89582 [compartment p] + 0.25 Root_MNXM9 [cytosol]

600. Root R HS pc (Root_HS_pc)
   0.25 Root_MNXM3 [cytosol] + Root_MNXM89582 [compartment p] -> 0.25 Root_MNXM1 [cytosol] + 0.25 Root_MNXM7 [cytosol] + Root_MNXM89582 [cytosol] + 0.25 Root_MNXM9 [cytosol]

601. Root R ILE cp (Root_ILE_cp)
   Root_MNXM231 [cytosol] + 0.25 Root_MNXM3 [cytosol] -> 0.25 Root_MNXM1 [cytosol] + Root_MNXM231 [compartment p] + 0.25 Root_MNXM7 [cytosol] + 0.25 Root_MNXM9 [cytosol]

602. Root R ILE pc (Root_ILE_pc)
   Root_MNXM231 [compartment p] + 0.25 Root_MNXM3 [cytosol] -> 0.25 Root_MNXM1 [cytosol] + Root_MNXM231 [cytosol] + 0.25 Root_MNXM7 [cytosol] + 0.25 Root_MNXM9 [cytosol]

603. Root R L-GAMMA-GLUTAMYLCYSTEINE cp (Root_L-GAMMA-GLUTAMYLCYSTEINE_cp)
   0.25 Root_MNXM3 [cytosol] + Root_MNXM412 [cytosol] -> 0.25 Root_MNXM1 [cytosol] + Root_MNXM412 [compartment p] + 0.25 Root_MNXM7 [cytosol] + 0.25 Root_MNXM9 [cytosol]

604. Root R L-GAMMA-GLUTAMYLCYSTEINE pc (Root_L-GAMMA-GLUTAMYLCYSTEINE_pc)
   0.25 Root_MNXM3 [cytosol] + Root_MNXM412 [compartment p] -> 0.25 Root_MNXM1 [cytosol] + Root_MNXM412 [cytosol] + 0.25 Root_MNXM7 [cytosol] + 0.25 Root_MNXM9 [cytosol]

605. Root R LEU cm (Root_LEU_cm)
   Root_MNXM140 [cytosol] + 0.25 Root_MNXM3 [cytosol] -> Root_MNXM140 [mitochondrion] + 0.25 Root_MNXM1 [cytosol] + 0.25 Root_MNXM7 [cytosol] + 0.25 Root_MNXM9 [cytosol]

606. Root R LEU mc (Root_LEU_mc)
   Root_MNXM140 [mitochondrion] + 0.25 Root_MNXM3 [cytosol] -> Root_MNXM140 [cytosol] + 0.25 Root_MNXM1 [cytosol] + 0.25 Root_MNXM7 [cytosol] + 0.25 Root_MNXM9 [cytosol]

607. Root R LEU cp (Root_LEU_cp)
   Root_MNXM140 [cytosol] + 0.25 Root_MNXM3 [cytosol] -> Root_MNXM140 [compartment p] + 0.25 Root_MNXM1 [cytosol] + 0.25 Root_MNXM7 [cytosol] + 0.25 Root_MNXM9 [cytosol]

608. Root R LEU pc (Root_LEU_pc)
   Root_MNXM140 [compartment p] + 0.25 Root_MNXM3 [cytosol] -> Root_MNXM140 [cytosol] + 0.25 Root_MNXM1 [cytosol] + 0.25 Root_MNXM7 [cytosol] + 0.25 Root_MNXM9 [cytosol]

609. Root R LYS cp (Root_LYS_cp)
   0.25 Root_MNXM3 [cytosol] + Root_MNXM78 [cytosol] -> 0.25 Root_MNXM1 [cytosol] + Root_MNXM78 [compartment p] + 0.25 Root_MNXM7 [cytosol] + 0.25 Root_MNXM9 [cytosol]

610. Root R LYS pc (Root_LYS_pc)
   0.25 Root_MNXM3 [cytosol] + Root_MNXM78 [compartment p] -> 0.25 Root_MNXM1 [cytosol] + Root_MNXM78 [cytosol] + 0.25 Root_MNXM7 [cytosol] + 0.25 Root_MNXM9 [cytosol]

611. Root R Linoleate cp (Root_Linoleate_cp)
   Root_MNXM293 [cytosol] + 0.25 Root_MNXM3 [cytosol] -> 0.25 Root_MNXM1 [cytosol] + Root_MNXM293 [compartment p] + 0.25 Root_MNXM7 [cytosol] + 0.25 Root_MNXM9 [cytosol]

612. Root R Linoleate pc (Root_Linoleate_pc)
   Root_MNXM293 [compartment p] + 0.25 Root_MNXM3 [cytosol] -> 0.25 Root_MNXM1 [cytosol] + Root_MNXM293 [cytosol] + 0.25 Root_MNXM7 [cytosol] + 0.25 Root_MNXM9 [cytosol]

613. Root R METHYLENE-THF cm (Root_METHYLENE-THF_cm)
   Root_MNXM183 [cytosol] + 0.25 Root_MNXM3 [cytosol] -> Root_MNXM183 [mitochondrion] + 0.25 Root_MNXM1 [cytosol] + 0.25 Root_MNXM7 [cytosol] + 0.25 Root_MNXM9 [cytosol]

614. Root R METHYLENE-THF mc (Root_METHYLENE-THF_mc)
   Root_MNXM183 [mitochondrion] + 0.25 Root_MNXM3 [cytosol] -> Root_MNXM183 [cytosol] + 0.25 Root_MNXM1 [cytosol] + 0.25 Root_MNXM7 [cytosol] + 0.25 Root_MNXM9 [cytosol]

615. Root R METHYLENE-THF cp (Root_METHYLENE-THF_cp)
   Root_MNXM183 [cytosol] + 0.25 Root_MNXM3 [cytosol] -> Root_MNXM183 [compartment p] + 0.25 Root_MNXM1 [cytosol] + 0.25 Root_MNXM7 [cytosol] + 0.25 Root_MNXM9 [cytosol]

616. Root R METHYLENE-THF pc (Root_METHYLENE-THF_pc)
   Root_MNXM183 [compartment p] + 0.25 Root_MNXM3 [cytosol] -> Root_MNXM183 [cytosol] + 0.25 Root_MNXM1 [cytosol] + 0.25 Root_MNXM7 [cytosol] + 0.25 Root_MNXM9 [cytosol]

617. Root R MET cp (Root_MET_cp)
   0.25 Root_MNXM3 [cytosol] + Root_MNXM61 [cytosol] -> 0.25 Root_MNXM1 [cytosol] + Root_MNXM61 [compartment p] + 0.25 Root_MNXM7 [cytosol] + 0.25 Root_MNXM9 [cytosol]

618. Root R MET pc (Root_MET_pc)
   0.25 Root_MNXM3 [cytosol] + Root_MNXM61 [compartment p] -> 0.25 Root_MNXM1 [cytosol] + Root_MNXM61 [cytosol] + 0.25 Root_MNXM7 [cytosol] + 0.25 Root_MNXM9 [cytosol]

619. Root R MG+2 cp (Root_MG+2_cp)
   0.25 Root_MNXM3 [cytosol] + Root_MNXM653 [cytosol] -> 0.25 Root_MNXM1 [cytosol] + 0.25 Root_MNXM7 [cytosol] + 0.25 Root_MNXM9 [cytosol] + Root_Mg+2 [compartment p]

620. Root R MG+2 pc (Root_MG+2_pc)
   0.25 Root_MNXM3 [cytosol] + Root_Mg+2 [compartment p] -> 0.25 Root_MNXM1 [cytosol] + Root_MNXM653 [cytosol] + 0.25 Root_MNXM7 [cytosol] + 0.25 Root_MNXM9 [cytosol]

621. Root R OROTATE cp (Root_OROTATE_cp)
   Root_MNXM235 [cytosol] + 0.25 Root_MNXM3 [cytosol] -> 0.25 Root_MNXM1 [cytosol] + Root_MNXM235 [compartment p] + 0.25 Root_MNXM7 [cytosol] + 0.25 Root_MNXM9 [cytosol]

622. Root R OROTATE pc (Root_OROTATE_pc)
   Root_MNXM235 [compartment p] + 0.25 Root_MNXM3 [cytosol] -> 0.25 Root_MNXM1 [cytosol] + Root_MNXM235 [cytosol] + 0.25 Root_MNXM7 [cytosol] + 0.25 Root_MNXM9 [cytosol]

623. Root R Oleate cp (Root_Oleate_cp)
   Root_MNXM306 [cytosol] + 0.25 Root_MNXM3 [cytosol] -> 0.25 Root_MNXM1 [cytosol] + Root_MNXM306 [compartment p] + 0.25 Root_MNXM7 [cytosol] + 0.25 Root_MNXM9 [cytosol]

624. Root R Oleate pc (Root_Oleate_pc)
   Root_MNXM306 [compartment p] + 0.25 Root_MNXM3 [cytosol] -> 0.25 Root_MNXM1 [cytosol] + Root_MNXM306 [cytosol] + 0.25 Root_MNXM7 [cytosol] + 0.25 Root_MNXM9 [cytosol]

625. Root R P-AMINO-BENZOATE cm (Root_P-AMINO-BENZOATE_cm)
   0.25 Root_MNXM3 [cytosol] + Root_MNXM421 [cytosol] -> 0.25 Root_MNXM1 [cytosol] + Root_MNXM421 [mitochondrion] + 0.25 Root_MNXM7 [cytosol] + 0.25 Root_MNXM9 [cytosol]

626. Root R P-AMINO-BENZOATE mc (Root_P-AMINO-BENZOATE_mc)
   0.25 Root_MNXM3 [cytosol] + Root_MNXM421 [mitochondrion] -> 0.25 Root_MNXM1 [cytosol] + Root_MNXM421 [cytosol] + 0.25 Root_MNXM7 [cytosol] + 0.25 Root_MNXM9 [cytosol]

627. Root R P-AMINO-BENZOATE cp (Root_P-AMINO-BENZOATE_cp)
   0.25 Root_MNXM3 [cytosol] + Root_MNXM421 [cytosol] -> 0.25 Root_MNXM1 [cytosol] + Root_MNXM421 [compartment p] + 0.25 Root_MNXM7 [cytosol] + 0.25 Root_MNXM9 [cytosol]

628. Root R P-AMINO-BENZOATE pc (Root_P-AMINO-BENZOATE_pc)
   0.25 Root_MNXM3 [cytosol] + Root_MNXM421 [compartment p] -> 0.25 Root_MNXM1 [cytosol] + Root_MNXM421 [cytosol] + 0.25 Root_MNXM7 [cytosol] + 0.25 Root_MNXM9 [cytosol]

629. Root R PALMITATE cp (Root_PALMITATE_cp)
   Root_MNXM108 [cytosol] + 0.25 Root_MNXM3 [cytosol] -> Root_MNXM108 [compartment p] + 0.25 Root_MNXM1 [cytosol] + 0.25 Root_MNXM7 [cytosol] + 0.25 Root_MNXM9 [cytosol]

630. Root R PALMITATE pc (Root_PALMITATE_pc)
   Root_MNXM108 [compartment p] + 0.25 Root_MNXM3 [cytosol] -> Root_MNXM108 [cytosol] + 0.25 Root_MNXM1 [cytosol] + 0.25 Root_MNXM7 [cytosol] + 0.25 Root_MNXM9 [cytosol]

631. Root R PHE cp (Root_PHE_cp)
   0.25 Root_MNXM3 [cytosol] + Root_MNXM97 [cytosol] -> 0.25 Root_MNXM1 [cytosol] + 0.25 Root_MNXM7 [cytosol] + Root_MNXM97 [compartment p] + 0.25 Root_MNXM9 [cytosol]

632. Root R PHE pc (Root_PHE_pc)
   0.25 Root_MNXM3 [cytosol] + Root_MNXM97 [compartment p] -> 0.25 Root_MNXM1 [cytosol] + 0.25 Root_MNXM7 [cytosol] + Root_MNXM97 [cytosol] + 0.25 Root_MNXM9 [cytosol]

633. Root R PRO cm (Root_PRO_cm)
   Root_MNXM114 [cytosol] + 0.25 Root_MNXM3 [cytosol] -> Root_MNXM114 [mitochondrion] + 0.25 Root_MNXM1 [cytosol] + 0.25 Root_MNXM7 [cytosol] + 0.25 Root_MNXM9 [cytosol]

634. Root R PRO mc (Root_PRO_mc)
   Root_MNXM114 [mitochondrion] + 0.25 Root_MNXM3 [cytosol] -> Root_MNXM114 [cytosol] + 0.25 Root_MNXM1 [cytosol] + 0.25 Root_MNXM7 [cytosol] + 0.25 Root_MNXM9 [cytosol]

635. Root R PRO cp (Root_PRO_cp)
   Root_MNXM114 [cytosol] + 0.25 Root_MNXM3 [cytosol] -> Root_MNXM114 [compartment p] + 0.25 Root_MNXM1 [cytosol] + 0.25 Root_MNXM7 [cytosol] + 0.25 Root_MNXM9 [cytosol]

636. Root R PRO pc (Root_PRO_pc)
   Root_MNXM114 [compartment p] + 0.25 Root_MNXM3 [cytosol] -> Root_MNXM114 [cytosol] + 0.25 Root_MNXM1 [cytosol] + 0.25 Root_MNXM7 [cytosol] + 0.25 Root_MNXM9 [cytosol]

637. Root R PYRUVATE H+ cm (Root_PYRUVATE_H+_cm)
   Root_MNXM23 [cytosol] + 0.25 Root_MNXM3 [cytosol] -> 0.25 Root_MNXM1 [cytosol] + Root_MNXM23 [mitochondrion] + 0.25 Root_MNXM7 [cytosol] + 0.25 Root_MNXM9 [cytosol]

638. Root R PYRUVATE H+ mc (Root_PYRUVATE_H+_mc)
   Root_MNXM23 [mitochondrion] + 0.25 Root_MNXM3 [cytosol] -> 0.25 Root_MNXM1 [cytosol] + Root_MNXM23 [cytosol] + 0.25 Root_MNXM7 [cytosol] + 0.25 Root_MNXM9 [cytosol]

639. Root R PYRUVATE cp (Root_PYRUVATE_cp)
   Root_MNXM23 [cytosol] + 0.25 Root_MNXM3 [cytosol] -> 0.25 Root_MNXM1 [cytosol] + Root_MNXM23 [compartment p] + 0.25 Root_MNXM7 [cytosol] + 0.25 Root_MNXM9 [cytosol]

640. Root R PYRUVATE pc (Root_PYRUVATE_pc)
   Root_MNXM23 [compartment p] + 0.25 Root_MNXM3 [cytosol] -> 0.25 Root_MNXM1 [cytosol] + Root_MNXM23 [cytosol] + 0.25 Root_MNXM7 [cytosol] + 0.25 Root_MNXM9 [cytosol]

641. Root R S-ALLANTOIN cx (Root_S-ALLANTOIN_cx)
   0.25 Root_MNXM3 [cytosol] + Root_MNXM91795 [cytosol] -> 0.25 Root_MNXM1 [cytosol] + 0.25 Root_MNXM7 [cytosol] + Root_MNXM91795 [compartment x] + 0.25 Root_MNXM9 [cytosol]

642. Root R S-ALLANTOIN xc (Root_S-ALLANTOIN_xc)
   0.25 Root_MNXM3 [cytosol] + Root_MNXM91795 [compartment x] -> 0.25 Root_MNXM1 [cytosol] + 0.25 Root_MNXM7 [cytosol] + Root_MNXM91795 [cytosol] + 0.25 Root_MNXM9 [cytosol]

643. Root R SER cm (Root_SER_cm)
   0.25 Root_MNXM3 [cytosol] + Root_MNXM53 [cytosol] -> 0.25 Root_MNXM1 [cytosol] + Root_MNXM53 [mitochondrion] + 0.25 Root_MNXM7 [cytosol] + 0.25 Root_MNXM9 [cytosol]

644. Root R SER mc (Root_SER_mc)
   0.25 Root_MNXM3 [cytosol] + Root_MNXM53 [mitochondrion] -> 0.25 Root_MNXM1 [cytosol] + Root_MNXM53 [cytosol] + 0.25 Root_MNXM7 [cytosol] + 0.25 Root_MNXM9 [cytosol]

645. Root R SER cp (Root_SER_cp)
   0.25 Root_MNXM3 [cytosol] + Root_MNXM53 [cytosol] -> 0.25 Root_MNXM1 [cytosol] + Root_MNXM53 [compartment p] + 0.25 Root_MNXM7 [cytosol] + 0.25 Root_MNXM9 [cytosol]

646. Root R SER pc (Root_SER_pc)
   0.25 Root_MNXM3 [cytosol] + Root_MNXM53 [compartment p] -> 0.25 Root_MNXM1 [cytosol] + Root_MNXM53 [cytosol] + 0.25 Root_MNXM7 [cytosol] + 0.25 Root_MNXM9 [cytosol]

647. Root R SO3 cx (Root_SO3_cx)
   Root_MNXM105630 [cytosol] + 0.25 Root_MNXM3 [cytosol] -> Root_MNXM105630 [compartment x] + 0.25 Root_MNXM1 [cytosol] + 0.25 Root_MNXM7 [cytosol] + 0.25 Root_MNXM9 [cytosol]

648. Root R SO3 xc (Root_SO3_xc)
   Root_MNXM105630 [compartment x] + 0.25 Root_MNXM3 [cytosol] -> Root_MNXM105630 [cytosol] + 0.25 Root_MNXM1 [cytosol] + 0.25 Root_MNXM7 [cytosol] + 0.25 Root_MNXM9 [cytosol]

649. Root R SO4 cp (Root_SO4_cp)
   0.25 Root_MNXM3 [cytosol] + Root_MNXM58 [cytosol] -> 0.25 Root_MNXM1 [cytosol] + Root_MNXM58 [compartment p] + 0.25 Root_MNXM7 [cytosol] + 0.25 Root_MNXM9 [cytosol]

650. Root R SO4 pc (Root_SO4_pc)
   0.25 Root_MNXM3 [cytosol] + Root_MNXM58 [compartment p] -> 0.25 Root_MNXM1 [cytosol] + Root_MNXM58 [cytosol] + 0.25 Root_MNXM7 [cytosol] + 0.25 Root_MNXM9 [cytosol]

651. Root R SO4 cx (Root_SO4_cx)
   0.25 Root_MNXM3 [cytosol] + Root_MNXM58 [cytosol] -> 0.25 Root_MNXM1 [cytosol] + Root_MNXM58 [compartment x] + 0.25 Root_MNXM7 [cytosol] + 0.25 Root_MNXM9 [cytosol]

652. Root R SO4 xc (Root_SO4_xc)
   0.25 Root_MNXM3 [cytosol] + Root_MNXM58 [compartment x] -> 0.25 Root_MNXM1 [cytosol] + Root_MNXM58 [cytosol] + 0.25 Root_MNXM7 [cytosol] + 0.25 Root_MNXM9 [cytosol]

653. Root R Stearate cp (Root_Stearate_cp)
   Root_MNXM236 [cytosol] + 0.25 Root_MNXM3 [cytosol] -> 0.25 Root_MNXM1 [cytosol] + Root_MNXM236 [compartment p] + 0.25 Root_MNXM7 [cytosol] + 0.25 Root_MNXM9 [cytosol]

654. Root R Stearate pc (Root_Stearate_pc)
   Root_MNXM236 [compartment p] + 0.25 Root_MNXM3 [cytosol] -> 0.25 Root_MNXM1 [cytosol] + Root_MNXM236 [cytosol] + 0.25 Root_MNXM7 [cytosol] + 0.25 Root_MNXM9 [cytosol]

655. Root R THF cm (Root_THF_cm)
   0.25 Root_MNXM3 [cytosol] + Root_MNXM79 [cytosol] -> 0.25 Root_MNXM1 [cytosol] + Root_MNXM79 [mitochondrion] + 0.25 Root_MNXM7 [cytosol] + 0.25 Root_MNXM9 [cytosol]

656. Root R THF mc (Root_THF_mc)
   0.25 Root_MNXM3 [cytosol] + Root_MNXM79 [mitochondrion] -> 0.25 Root_MNXM1 [cytosol] + Root_MNXM79 [cytosol] + 0.25 Root_MNXM7 [cytosol] + 0.25 Root_MNXM9 [cytosol]

657. Root R THF cp (Root_THF_cp)
   0.25 Root_MNXM3 [cytosol] + Root_MNXM79 [cytosol] -> 0.25 Root_MNXM1 [cytosol] + Root_MNXM79 [compartment p] + 0.25 Root_MNXM7 [cytosol] + 0.25 Root_MNXM9 [cytosol]

658. Root R THF pc (Root_THF_pc)
   0.25 Root_MNXM3 [cytosol] + Root_MNXM79 [compartment p] -> 0.25 Root_MNXM1 [cytosol] + Root_MNXM79 [cytosol] + 0.25 Root_MNXM7 [cytosol] + 0.25 Root_MNXM9 [cytosol]

659. Root R THREO-DS-ISO-CITRATE cx (Root_THREO-DS-ISO-CITRATE_cx)
   Root_MNXM162 [cytosol] + 0.25 Root_MNXM3 [cytosol] -> Root_MNXM162 [compartment x] + 0.25 Root_MNXM1 [cytosol] + 0.25 Root_MNXM7 [cytosol] + 0.25 Root_MNXM9 [cytosol]

660. Root R THREO-DS-ISO-CITRATE xc (Root_THREO-DS-ISO-CITRATE_xc)
   Root_MNXM162 [compartment x] + 0.25 Root_MNXM3 [cytosol] -> Root_MNXM162 [cytosol] + 0.25 Root_MNXM1 [cytosol] + 0.25 Root_MNXM7 [cytosol] + 0.25 Root_MNXM9 [cytosol]

661. Root R THR cp (Root_THR_cp)
   Root_MNXM142 [cytosol] + 0.25 Root_MNXM3 [cytosol] -> Root_MNXM142 [compartment p] + 0.25 Root_MNXM1 [cytosol] + 0.25 Root_MNXM7 [cytosol] + 0.25 Root_MNXM9 [cytosol]

662. Root R THR pc (Root_THR_pc)
   Root_MNXM142 [compartment p] + 0.25 Root_MNXM3 [cytosol] -> Root_MNXM142 [cytosol] + 0.25 Root_MNXM1 [cytosol] + 0.25 Root_MNXM7 [cytosol] + 0.25 Root_MNXM9 [cytosol]

663. Root R TMP cm (Root_TMP_cm)
   Root_MNXM257 [cytosol] + 0.25 Root_MNXM3 [cytosol] -> 0.25 Root_MNXM1 [cytosol] + Root_MNXM257 [mitochondrion] + 0.25 Root_MNXM7 [cytosol] + 0.25 Root_MNXM9 [cytosol]

664. Root R TMP mc (Root_TMP_mc)
   Root_MNXM257 [mitochondrion] + 0.25 Root_MNXM3 [cytosol] -> 0.25 Root_MNXM1 [cytosol] + Root_MNXM257 [cytosol] + 0.25 Root_MNXM7 [cytosol] + 0.25 Root_MNXM9 [cytosol]

665. Root R TRP cp (Root_TRP_cp)
   0.25 Root_MNXM3 [cytosol] + Root_MNXM94 [cytosol] -> 0.25 Root_MNXM1 [cytosol] + 0.25 Root_MNXM7 [cytosol] + Root_MNXM94 [compartment p] + 0.25 Root_MNXM9 [cytosol]

666. Root R TRP pc (Root_TRP_pc)
   0.25 Root_MNXM3 [cytosol] + Root_MNXM94 [compartment p] -> 0.25 Root_MNXM1 [cytosol] + 0.25 Root_MNXM7 [cytosol] + Root_MNXM94 [cytosol] + 0.25 Root_MNXM9 [cytosol]

667. Root R TYR cp (Root_TYR_cp)
   0.25 Root_MNXM3 [cytosol] + Root_MNXM76 [cytosol] -> 0.25 Root_MNXM1 [cytosol] + Root_MNXM76 [compartment p] + 0.25 Root_MNXM7 [cytosol] + 0.25 Root_MNXM9 [cytosol]

668. Root R TYR pc (Root_TYR_pc)
   0.25 Root_MNXM3 [cytosol] + Root_MNXM76 [compartment p] -> 0.25 Root_MNXM1 [cytosol] + Root_MNXM76 [cytosol] + 0.25 Root_MNXM7 [cytosol] + 0.25 Root_MNXM9 [cytosol]

669. Root R URATE cx (Root_URATE_cx)
   0.25 Root_MNXM3 [cytosol] + Root_MNXM441 [cytosol] -> 0.25 Root_MNXM1 [cytosol] + Root_MNXM441 [compartment x] + 0.25 Root_MNXM7 [cytosol] + 0.25 Root_MNXM9 [cytosol]

670. Root R URATE xc (Root_URATE_xc)
   0.25 Root_MNXM3 [cytosol] + Root_MNXM441 [compartment x] -> 0.25 Root_MNXM1 [cytosol] + Root_MNXM441 [cytosol] + 0.25 Root_MNXM7 [cytosol] + 0.25 Root_MNXM9 [cytosol]

671. Root R UTP cp (Root_UTP_cp)
   Root_MNXM121 [cytosol] + 0.25 Root_MNXM3 [cytosol] -> Root_MNXM121 [compartment p] + 0.25 Root_MNXM1 [cytosol] + 0.25 Root_MNXM7 [cytosol] + 0.25 Root_MNXM9 [cytosol]

672. Root R UTP pc (Root_UTP_pc)
   Root_MNXM121 [compartment p] + 0.25 Root_MNXM3 [cytosol] -> Root_MNXM121 [cytosol] + 0.25 Root_MNXM1 [cytosol] + 0.25 Root_MNXM7 [cytosol] + 0.25 Root_MNXM9 [cytosol]

673. Root R VAL cp (Root_VAL_cp)
   Root_MNXM199 [cytosol] + 0.25 Root_MNXM3 [cytosol] -> Root_MNXM199 [compartment p] + 0.25 Root_MNXM1 [cytosol] + 0.25 Root_MNXM7 [cytosol] + 0.25 Root_MNXM9 [cytosol]

674. Root R VAL pc (Root_VAL_pc)
   Root_MNXM199 [compartment p] + 0.25 Root_MNXM3 [cytosol] -> Root_MNXM199 [cytosol] + 0.25 Root_MNXM1 [cytosol] + 0.25 Root_MNXM7 [cytosol] + 0.25 Root_MNXM9 [cytosol]

675. Nodule R PROTON pc (Nodule_PROTON_pc)
   Nodule_MNXM1 [compartment p] + 0.25 Nodule_MNXM3 [cytosol] -> 1.25 Nodule_MNXM1 [cytosol] + 0.25 Nodule_MNXM7 [cytosol] + 0.25 Nodule_MNXM9 [cytosol]

676. Nodule R PROTON xc (Nodule_PROTON_xc)
   Nodule_MNXM1 [compartment x] + 0.25 Nodule_MNXM3 [cytosol] -> 1.25 Nodule_MNXM1 [cytosol] + 0.25 Nodule_MNXM7 [cytosol] + 0.25 Nodule_MNXM9 [cytosol]

677. Nodule R Pi xc (Nodule_Pi_xc)
   0.25 Nodule_MNXM3 [cytosol] + Nodule_MNXM9 [compartment x] -> 0.25 Nodule_MNXM1 [cytosol] + 0.25 Nodule_MNXM7 [cytosol] + 1.25 Nodule_MNXM9 [cytosol]

678. Leave R ATP cp (Leave_ATP_cp)
   1.25 Leave_MNXM3 [cytosol] -> 0.25 Leave_MNXM1 [cytosol] + Leave_MNXM3 [compartment p] + 0.25 Leave_MNXM7 [cytosol] + 0.25 Leave_MNXM9 [cytosol]

679. Leave R ATP pc (Leave_ATP_pc)
   Leave_MNXM3 [compartment p] -> 0.25 Leave_MNXM1 [cytosol] + 0.75 Leave_MNXM3 [cytosol] + 0.25 Leave_MNXM7 [cytosol] + 0.25 Leave_MNXM9 [cytosol]

680. Root R ATP cp (Root_ATP_cp)
   1.25 Root_MNXM3 [cytosol] -> 0.25 Root_MNXM1 [cytosol] + Root_MNXM3 [compartment p] + 0.25 Root_MNXM7 [cytosol] + 0.25 Root_MNXM9 [cytosol]

681. Root R ATP pc (Root_ATP_pc)
   Root_MNXM3 [compartment p] -> 0.25 Root_MNXM1 [cytosol] + 0.75 Root_MNXM3 [cytosol] + 0.25 Root_MNXM7 [cytosol] + 0.25 Root_MNXM9 [cytosol]